Cardiolipin Biosynthesis CL(22:5(7Z,10Z,13Z,16Z,19Z)/16:0/14:0/16:0) (SMP0234001)

Organism: Homo sapiens
Category: Metabolite Pathway / Metabolic

Reactions among these elements
1. Cytidine triphosphate + PA(22:5(7Z,10Z,13Z,16Z,19Z)/16:0) => Pyrophosphate + CDP-DG(22:5(7Z,10Z,13Z,16Z,19Z)/16:0); catalyst: Phosphatidate cytidylyltransferase 2 (CDS2)
2. Dihydroxyacetone phosphate + NADH => Glycerol 3-phosphate + NAD; catalyst: Glycerol-3-phosphate dehydrogenase [NAD(+)], cytoplasmic (GPD1)
3. CDP-DG(22:5(7Z,10Z,13Z,16Z,19Z)/16:0) + Glycerol 3-phosphate => PGP(22:5(7Z,10Z,13Z,16Z,19Z)/16:0) + Cytidine monophosphate; catalyst: CDP-diacylglycerol--glycerol-3-phosphate 3-phosphatidyltransferase, mitochondrial (PGS1)
4. Clupanodonoyl-CoA + Glycerol 3-phosphate => Coenzyme A + LysoPA(22:5(7Z,10Z,13Z,16Z,19Z)/0:0); catalyst: Glycerol-3-phosphate acyltransferase (GPAM)

Proteins
Glycerol-3-phosphate dehydrogenase [NAD(+)], cytoplasmic (GPD1, P21695); 1-Acyl-sn-glycerol-3-phosphate acyltransferase epsilon (AGPAT5, Q9NUQ2); Phosphatidate cytidylyltransferase 2 (CDS2, O95674); CDP-diacylglycerol--glycerol-3-phosphate 3-phosphatidyltransferase, mitochondrial (PGS1, Q32NB8); Phosphatidylglycerophosphatase and protein-tyrosine phosphatase 1 (PTPMT1, Q8WUK0); Cardiolipin synthase (CRLS1, Q9UJA2); Glycerol-3-phosphate acyltransferase

Genes in the diagram
GPAM

Metabolites
CDP-DG(14:0/16:0); CDP-DG(22:5(7Z,10Z,13Z,16Z,19Z)/16:0); Clupanodonoyl-CoA; Coenzyme A; Cytidine monophosphate; Cytidine triphosphate; Dihydroxyacetone phosphate; Glycerol 3-phosphate; Hydrogen Ion; LysoPA(22:5(7Z,10Z,13Z,16Z,19Z)/0:0); NAD; NADH; PA(22:5(7Z,10Z,13Z,16Z,19Z)/16:0); PG(16:0/16:0); PGP(22:5(7Z,10Z,13Z,16Z,19Z)/16:0); Phosphate; Pyrophosphate; Water

Summary
Cardiolipin (CL) is an important component of the inner mitochondrial membrane where it constitutes about 20% of the total lipid composition. It is essential for the optimal function of numerous enzymes that are involved in mitochondrial energy metabolism (Wikipedia). Cardiolipin biosynthesis occurs mainly in the mitochondria, but there also exists an alternative synthesis route for CDP-diacylglycerol that takes place in the endoplasmic reticulum. This second route may supplement this pathway. All membrane-localized enzymes are coloured dark green in the image. First, dihydroxyacetone phosphate (or glycerone phosphate) from glycolysis is used by the cytosolic enzyme glycerol-3-phosphate dehydrogenase [NAD(+)] to synthesize sn-glycerol 3-phosphate. Second, the mitochondrial outer membrane enzyme glycerol-3-phosphate acyltransferase esterifies an acyl-group to the sn-1 position of sn-glycerol 3-phosphate to form 1-acyl-sn-glycerol 3-phosphate (lysophosphatidic acid or LPA). Third, the enzyme 1-acyl-sn-glycerol-3-phosphate acyltransferase converts LPA into phosphatidic acid (PA or 1,2-diacyl-sn-glycerol 3-phosphate) by esterifying an acyl-group to the sn-2 position of the glycerol backbone. PA is then transferred to the inner mitochondrial membrane to continue cardiolipin synthesis. Fourth, magnesium-dependent phosphatidate cytidylyltransferase catalyzes the conversion of PA into CDP-diacylglycerol. Fifth, CDP-diacylglycerol--glycerol-3-phosphate 3-phosphatidyltransferase synthesizes phosphatidylglycerophosphate (PGP). Sixth, phosphatidylglycerophosphatase and protein-tyrosine phosphatase dephosphorylates PGP to form phosphatidylglycerol (PG). Last, cardiolipin synthase catalyzes the synthesis of cardiolipin by transferring a phosphatidyl group from a second CDP-diacylglycerol to PG. It requires a divalent metal cation cofactor.

References
PMID 16678169, PMID 21173190, PMID 22409430, PMID 18238778, PMID 16460752, PMID 24549054, PMID 7772607, PMID 14702039, PMID 17974005